(5Z)-dodecenoate biosynthesis II in an organism or community that the file does not name
Subsystem of 2775506928_genes (wtscott31/megasphaera-mjr8396c-gem), a genome-scale metabolic model of an organism or community that the file does not name. It holds 65 reactions and 7 genes.

1. Butyryl-[acyl-carrier protein]:malonyl-CoA C-acyltransferase(decarboxylating, oxoacyl- and enoyl-reducing) (rxn05322_c0), EC 2.3.1.85, 2.3.1.86
   H+ + NADH + But-2-enoyl-[acyl-carrier protein] → NAD + Butyryl-ACP  (cytosol)
   Genes: 2776381232 or 2776381414 or 2776381761 or 2776381762

2. butyryl-[acyl-carrier protein]:malonyl-[acyl-carrier-protein] C-acyltransferase (decarboxylating) (rxn05346_c0), EC 2.3.1.179, 2.3.1.41
   H+ + Butyryl-ACP + Malonyl-acyl-carrierprotein- → CO2 + 3-Oxohexanoyl-[acp] + ACP  (cytosol)
   Genes: 2776381232 or 2776381414 or 2776381757 or 2776381760 or 2776381761 or 2776381762

3. (3R)-3-Hydroxyhexanoyl-[acyl-carrier-protein]:NADP+ oxidoreductase (rxn05337_c0), EC 2.3.1.85, 2.3.1.86
   NADP + D-3-Hydroxyhexanoyl-[acp] ⇌ H+ + NADPH + 3-Oxohexanoyl-[acp]  (cytosol)
   Genes: 2776381232 or 2776381414 or 2776381760 or 2776381761 or 2776381762

4. Dodecanoyl-[acyl-carrier protein]:malonyl-CoA C-acyltransferase(decarboxylating, oxoacyl- and enoyl-reducing) (rxn05324_c0), EC 2.3.1.85, 2.3.1.86
   H+ + NADH + (2E)-Dodecenoyl-[acp] → NAD + Dodecanoyl-ACP  (cytosol)
   Genes: 2776381232 or 2776381414 or 2776381761 or 2776381762

5. dodecanoyl-[acyl-carrier-protein]:malonyl-[acyl-carrier-protein] C-acyltransferase (decarboxylating) (rxn05345_c0), EC 2.3.1.179, 2.3.1.41
   H+ + Dodecanoyl-ACP + Malonyl-acyl-carrierprotein- → CO2 + 3-oxotetradecanoyl-acp + ACP  (cytosol)
   Genes: 2776381232 or 2776381414 or 2776381757 or 2776381760 or 2776381761 or 2776381762

6. (3R)-3-Hydroxytetradecanoyl-[acyl-carrier-protein]:NADP+ oxidoreductase (rxn05342_c0), EC 2.3.1.85, 2.3.1.86
   NADP + HMA ⇌ H+ + NADPH + 3-oxotetradecanoyl-acp  (cytosol)
   Genes: 2776381232 or 2776381414 or 2776381760 or 2776381761 or 2776381762

7. (3R)-3-Hydroxybutanoyl-[acyl-carrier-protein] hydro-lyase (rxn05330_c0), EC 2.3.1.85, 2.3.1.86
   D-3-Hydroxyhexanoyl-[acp] ⇌ H2O + (2E)-Hexenoyl-[acp]  (cytosol)
   Genes: 2776381232 or 2776381414 or 2776381760 or 2776381761 or 2776381762

8. Hexanoyl-[acyl-carrier protein]:malonyl-CoA C-acyltransferase(decarboxylating, oxoacyl- and enoyl-reducing) (rxn05326_c0), EC 2.3.1.85, 2.3.1.86
   H+ + NADH + (2E)-Hexenoyl-[acp] → NAD + Hexanoyl-ACP  (cytosol)
   Genes: 2776381232 or 2776381414 or 2776381761 or 2776381762

9. hexanoyl-[acyl-carrier protein]:malonyl-[acyl-carrier-protein] C-acyltransferase (decarboxylating) (rxn05350_c0), EC 2.3.1.179, 2.3.1.41
   H+ + Hexanoyl-ACP + Malonyl-acyl-carrierprotein- → CO2 + 3-oxooctanoyl-acp + ACP  (cytosol)
   Genes: 2776381232 or 2776381414 or 2776381757 or 2776381760 or 2776381761 or 2776381762

10. (3R)-3-Hydroxyoctanoyl-[acyl-carrier-protein]:NADP+ oxidoreductase (rxn05341_c0), EC 2.3.1.85, 2.3.1.86
   NADP + (R)-3-Hydroxyoctanoyl-[acyl-carrier protein] ⇌ H+ + NADPH + 3-oxooctanoyl-acp  (cytosol)
   Genes: 2776381232 or 2776381414 or 2776381760 or 2776381761 or 2776381762

11. (3R)-3-Hydroxypalmitoyl-[acyl-carrier-protein] hydro-lyase (rxn05332_c0), EC 2.3.1.85, 2.3.1.86
   R-3-hydroxypalmitoyl-acyl-carrierprotein- ⇌ H2O + (2E)-Hexadecenoyl-[acp]  (cytosol)
   Genes: 2776381232 or 2776381414 or 2776381760 or 2776381761 or 2776381762

12. Hexadecanoyl-[acyl-carrier protein]:malonyl-CoA C-acyltransferase(decarboxylating, oxoacyl- and enoyl-reducing) (rxn05328_c0), EC 2.3.1.85, 2.3.1.86
   H+ + NADH + (2E)-Hexadecenoyl-[acp] → NAD + hexadecanoyl-acp  (cytosol)
   Genes: 2776381232 or 2776381414 or 2776381761 or 2776381762

13. (3R)-3-Hydroxybutanoyl-[acyl-carrier-protein] hydro-lyase (rxn05334_c0), EC 2.3.1.85, 2.3.1.86
   (R)-3-Hydroxyoctanoyl-[acyl-carrier protein] → H2O + (2E)-Octenoyl-[acp]  (cytosol)
   Genes: 2776381232 or 2776381414 or 2776381760 or 2776381761 or 2776381762

14. Octanoyl-[acyl-carrier protein]:malonyl-CoA C-acyltransferase(decarboxylating, oxoacyl- and enoyl-reducing) (rxn05325_c0), EC 2.3.1.85, 2.3.1.86
   H+ + NADH + (2E)-Octenoyl-[acp] → NAD + Octanoyl-ACP  (cytosol)
   Genes: 2776381232 or 2776381414 or 2776381761 or 2776381762

15. Octanoyl-[acyl-carrier protein]:malonyl-[acyl-carrier-protein] C-acyltransferase (decarboxylating) (rxn05343_c0), EC 2.3.1.179, 2.3.1.41
   H+ + Octanoyl-ACP + Malonyl-acyl-carrierprotein- → CO2 + 3-oxodecanoyl-acp + ACP  (cytosol)
   Genes: 2776381232 or 2776381414 or 2776381757 or 2776381760 or 2776381761 or 2776381762

16. (3R)-3-Hydroxydecanoyl-[acyl-carrier-protein]:NADP+ oxidoreductase (rxn05338_c0), EC 2.3.1.85, 2.3.1.86
   H+ + NADPH + 3-oxodecanoyl-acp → NADP + (R)-3-Hydroxydecanoyl-[acyl-carrier protein]  (cytosol)
   Genes: 2776381232 or 2776381414 or 2776381760 or 2776381761 or 2776381762

17. (3R)-3-Hydroxybutanoyl-[acyl-carrier-protein] hydro-lyase (rxn05333_c0), EC 2.3.1.85, 2.3.1.86
   (R)-3-Hydroxydecanoyl-[acyl-carrier protein] ⇌ H2O + (2E)-Decenoyl-[acp]  (cytosol)
   Genes: 2776381232 or 2776381414 or 2776381760 or 2776381761 or 2776381762

18. Decanoyl-[acyl-carrier protein]:malonyl-CoA C-acyltransferase(decarboxylating, oxoacyl- and enoyl-reducing) (rxn05327_c0), EC 2.3.1.85, 2.3.1.86
   H+ + NADH + (2E)-Decenoyl-[acp] → NAD + Decanoyl-ACP  (cytosol)
   Genes: 2776381232 or 2776381414 or 2776381761 or 2776381762

19. Decanoyl-[acyl-carrier protein]:malonyl-[acyl-carrier-protein] C-acyltransferase (decarboxylating) (rxn05348_c0), EC 2.3.1.179, 2.3.1.41
   H+ + Decanoyl-ACP + Malonyl-acyl-carrierprotein- → CO2 + 3-oxododecanoyl-acp + ACP  (cytosol)
   Genes: 2776381232 or 2776381414 or 2776381757 or 2776381760 or 2776381761 or 2776381762

20. (3R)-3-Hydroxydodecanoyl-[acyl-carrier-protein]:NADP+ oxidoreductase (rxn05340_c0), EC 2.3.1.85, 2.3.1.86
   NADP + D-3-Hydroxydodecanoyl-[acp] ⇌ H+ + NADPH + 3-oxododecanoyl-acp  (cytosol)
   Genes: 2776381232 or 2776381414 or 2776381760 or 2776381761 or 2776381762

21. (3R)-3-Hydroxypalmitoyl-[acyl-carrier-protein] hydro-lyase (rxn05335_c0), EC 2.3.1.85, 2.3.1.86
   HMA ⇌ H2O + (2E)-Tetradecenoyl-[acp]  (cytosol)
   Genes: 2776381232 or 2776381414 or 2776381760 or 2776381761 or 2776381762

22. Tetradecanoyl-[acyl-carrier protein]:malonyl-CoA C-acyltransferase(decarboxylating, oxoacyl- and enoyl-reducing) (rxn05323_c0), EC 2.3.1.85, 2.3.1.86
   H+ + NADH + (2E)-Tetradecenoyl-[acp] → NAD + Myristoyl-ACP  (cytosol)
   Genes: 2776381232 or 2776381414 or 2776381761 or 2776381762

23. Tetradecanoyl-[acyl-carrier protein]:malonyl-[acyl-carrier-protein] C-acyltransferase (decarboxylating) (rxn05344_c0), EC 2.3.1.179, 2.3.1.41
   H+ + Myristoyl-ACP + Malonyl-acyl-carrierprotein- → CO2 + 3-oxohexadecanoyl-acp + ACP  (cytosol)
   Genes: 2776381232 or 2776381414 or 2776381757 or 2776381760 or 2776381761 or 2776381762

24. (3R)-3-Hydroxypalmitoyl-[acyl-carrier-protein]:NADP+ oxidoreductase (rxn05336_c0), EC 2.3.1.85, 2.3.1.86
   NADP + R-3-hydroxypalmitoyl-acyl-carrierprotein- ⇌ H+ + NADPH + 3-oxohexadecanoyl-acp  (cytosol)
   Genes: 2776381232 or 2776381414 or 2776381760 or 2776381761 or 2776381762

25. (3R)-3-Hydroxybutanoyl-[acyl-carrier protein]:NADP+ oxidoreductase (rxn05339_c0), EC 2.3.1.85, 2.3.1.86
   NADP + (R)-3-Hydroxybutanoyl-[acyl-carrier protein] ⇌ H+ + NADPH + Acetoacetyl-ACP  (cytosol)
   Genes: 2776381232 or 2776381414 or 2776381760 or 2776381761 or 2776381762

26. Acyl-[acyl-carrier-protein]:malonyl-[acyl-carrier-protein] C-acyltransferase (decarboxylating) (rxn05347_c0), EC 2.3.1.179, 2.3.1.41
   H+ + Malonyl-acyl-carrierprotein- + Acetyl-ACP → CO2 + Acetoacetyl-ACP + ACP  (cytosol)
   Genes: 2776381232 or 2776381414 or 2776381757 or 2776381760 or 2776381761 or 2776381762

27. 4-methyl-3-oxo-hexanoyl-ACP:NADP+ oxidoreductase (rxn05360_c0), EC 1.1.1.100
   H+ + NADPH + 4-methyl-3-oxo-hexanoyl-ACP ⇌ NADP + 4-methyl-3-hydroxy-hexanoyl-ACP  (cytosol)
   Genes: 2776381760

28. 6-methyl-3-oxo-octanoyl-ACP:NADP+ oxidoreductase (rxn05364_c0), EC 1.1.1.100
   H+ + NADPH + 6-methyl-3-oxo-octanoyl-ACP ⇌ NADP + 6-methyl-3-hydroxy-octanoyl-ACP  (cytosol)
   Genes: 2776381760

29. 8-methyl-3-oxo-decanoyl-ACP:NADP+ oxidoreductase (rxn05368_c0), EC 1.1.1.100
   H+ + NADPH + 8-methyl-3-oxo-decanoyl-ACP ⇌ NADP + 8-methyl-3-hydroxy-decanoyl-ACP  (cytosol)
   Genes: 2776381760

30. 10-methyl-3-oxo-dodecanoyl-ACP:NADP+ oxidoreductase (rxn05372_c0), EC 1.1.1.100
   H+ + NADPH + 10-methyl-3-oxo-dodecanoyl-ACP ⇌ NADP + 10-methyl-3-hydroxy-dodecanoyl-ACP  (cytosol)
   Genes: 2776381760

31. 12-methyl-3-oxo-tetra-decanoyl-ACP:NADP+ oxidoreductase (rxn05376_c0), EC 1.1.1.100
   H+ + NADPH + 12-methyl-3-oxo-tetra-decanoyl-ACP ⇌ NADP + 12-methyl-3-hydroxy-tetra-decanoyl-ACP  (cytosol)
   Genes: 2776381760

32. 14-methyl-3-oxo-hexa-decanoyl-ACP:NADP+ oxidoreductase (rxn05380_c0), EC 1.1.1.100
   H+ + NADPH + 14-methyl-3-oxo-hexa-decanoyl-ACP ⇌ NADP + 14-methyl-3-hydroxy-hexa-decanoyl-ACP  (cytosol)
   Genes: 2776381760

33. 5-methyl-3-oxo-hexanoyl-ACP:NADP+ oxidoreductase (rxn05385_c0), EC 1.1.1.100
   H+ + NADPH + 5-methyl-3-oxo-hexanoyl-ACP ⇌ NADP + 5-methyl-3-hydroxy-hexanoyl-ACP  (cytosol)
   Genes: 2776381760

34. 7-methyl-3-oxo-octanoyl-ACP:NADP+ oxidoreductase (rxn05389_c0), EC 1.1.1.100
   H+ + NADPH + 7-methyl-3-oxo-octanoyl-ACP ⇌ NADP + 7-methyl-3-hydroxy-octanoyl-ACP  (cytosol)
   Genes: 2776381760

35. 9-methyl-3-oxo-decanoyl-ACP:NADP+ oxidoreductase (rxn05393_c0), EC 1.1.1.100
   H+ + NADPH + 9-methyl-3-oxo-decanoyl-ACP ⇌ NADP + 9-methyl-3-hydroxy-decanoyl-ACP  (cytosol)
   Genes: 2776381760

36. 11-methyl-3-oxo-dodecanoyl-ACP:NADP+ oxidoreductase (rxn05397_c0), EC 1.1.1.100
   H+ + NADPH + 11-methyl-3-oxo-dodecanoyl-ACP ⇌ NADP + 11-methyl-3-hydroxy-dodecanoyl-ACP  (cytosol)
   Genes: 2776381760

37. 13-methyl-3-oxo-tetra-decanoyl-ACP:NADP+ oxidoreductase (rxn05401_c0), EC 1.1.1.100
   H+ + NADPH + 13-methyl-3-oxo-tetra-decanoyl-ACP ⇌ NADP + 13-methyl-3-hydroxy-tetra-decanoyl-ACP  (cytosol)
   Genes: 2776381760

38. 15-methyl-3-oxo-hexa-decanoyl-ACP:NADP+ oxidoreductase (rxn05405_c0), EC 1.1.1.100
   H+ + NADPH + 15-methyl-3-oxo-hexa-decanoyl-ACP ⇌ NADP + 15-methyl-3-hydroxy-hexa-decanoyl-ACP  (cytosol)
   Genes: 2776381760

39. 4-methyl-3-oxo-pentanoyl-ACP:NADP+ oxidoreductase (rxn05410_c0), EC 1.1.1.100
   H+ + NADPH + 4-methyl-3-oxo-pentanoyl-ACP ⇌ NADP + 4-methyl-3-hydroxy-pentanoyl-ACP  (cytosol)
   Genes: 2776381760

40. 6-methyl-3-oxo-heptanoyl-ACP:NADP+ oxidoreductase (rxn05414_c0), EC 1.1.1.100
   H+ + NADPH + 6-methyl-3-oxo-heptanoyl-ACP ⇌ NADP + 6-methyl-3-hydroxy-heptanoyl-ACP  (cytosol)
   Genes: 2776381760

41. 8-methyl-3-oxo-nonanoyl-ACP:NADP+ oxidoreductase (rxn05418_c0), EC 1.1.1.100
   H+ + NADPH + 8-methyl-3-oxo-nonanoyl-ACP ⇌ NADP + 8-methyl-3-hydroxy-nonanoyl-ACP  (cytosol)
   Genes: 2776381760

42. 10-methyl-3-oxo-undecanoyl-ACP:NADP+ oxidoreductase (rxn05422_c0), EC 1.1.1.100
   H+ + NADPH + 10-methyl-3-oxo-undecanoyl-ACP ⇌ NADP + 10-methyl-3-hydroxy-undecanoyl-ACP  (cytosol)
   Genes: 2776381760

43. 12-methyl-3-oxo-tridecanoyl-ACP:NADP+ oxidoreductase (rxn05426_c0), EC 1.1.1.100
   H+ + NADPH + 12-methyl-3-oxo-tridecanoyl-ACP ⇌ NADP + 12-methyl-3-hydroxy-tridecanoyl-ACP  (cytosol)
   Genes: 2776381760

44. 14-methyl-3-oxo-pentadecanoyl-ACP:NADP+ oxidoreductase (rxn05430_c0), EC 1.1.1.100
   H+ + NADPH + 14-methyl-3-oxo-pentadecanoyl-ACP ⇌ NADP + 14-methyl-3-hydroxy-pentadecanoyl-ACP  (cytosol)
   Genes: 2776381760

45. 3-Hydroxyoctodecanoyl-ACP:NADP+ oxidoreductase (rxn05461_c0), EC 1.1.1.100
   H+ + NADPH + 3-Oxooctodecanoyl-ACP ⇌ NADP + 3-Hydroxyoctodecanoyl-ACP  (cytosol)
   Genes: 2776381760

46. 3-oxoacyl-[acyl-carrier-protein] synthase (n-C12:1) (rxn07997_c0), EC 2.3.1.179, 2.3.1.41
   H+ + Malonyl-acyl-carrierprotein- + cis-dec-3-enoyl-[acyl-carrier protein] → CO2 + ACP + 3-oxo-cis-dodec-5-enoyl-[acyl-carrier protein]  (cytosol)
   Genes: 2776381757

47. 3-oxoacyl-[acyl-carrier-protein] reductase (n-C12:1) (rxn07987_c0), EC 1.1.1.100
   H+ + NADPH + 3-oxo-cis-dodec-5-enoyl-[acyl-carrier protein] ⇌ NADP + (R)-3-hydroxy-cis-dodec-5-enoyl-[acyl-carrier protein]  (cytosol)
   Genes: 2776381760

48. 3-oxoacyl-[acyl-carrier-protein] synthase (n-C14:1) (rxn07998_c0), EC 2.3.1.179, 2.3.1.41
   H+ + Malonyl-acyl-carrierprotein- + cis-dodec-5-enoyl-[acyl-carrier protein] → CO2 + ACP + 3-oxo-cis-myristol-7-eoyl-[acyl-carrier protein]  (cytosol)
   Genes: 2776381757

49. 3-oxoacyl-[acyl-carrier-protein] reductase (n-C14:1) (rxn07989_c0), EC 1.1.1.100
   H+ + NADPH + 3-oxo-cis-myristol-7-eoyl-[acyl-carrier protein] ⇌ NADP + (R)-3-hydroxy-cis-myristol-7-eoyl-[acyl-carrier protein]  (cytosol)
   Genes: 2776381760

50. 3-oxoacyl-[acyl-carrier-protein] synthase (n-C16:1) (rxn08000_c0), EC 2.3.1.179, 2.3.1.41
   H+ + Malonyl-acyl-carrierprotein- + Tetradecenoyl-ACP → CO2 + ACP + 3-oxo-cis-palm-9-eoyl-[acyl-carrier protein]  (cytosol)
   Genes: 2776381757

51. 3-oxoacyl-[acyl-carrier-protein] reductase (n-C16:1) (rxn07991_c0), EC 1.1.1.100
   H+ + NADPH + 3-oxo-cis-palm-9-eoyl-[acyl-carrier protein] ⇌ NADP + (R)-3-hydroxy-cis-palm-9-eoyl-[acyl-carrier protein]  (cytosol)
   Genes: 2776381760

52. 3-oxoacyl-[acyl-carrier-protein] synthase (n-C18:0) (rxn08001_c0), EC 2.3.1.179, 2.3.1.41
   H+ + Malonyl-acyl-carrierprotein- + Palmitoyl-ACP → CO2 + ACP + 3-Oxooctadecanoyl-[acyl-carrier protein]  (cytosol)
   Genes: 2776381757

53. 3-oxoacyl-[acyl-carrier-protein] reductase (n-C18:0) (rxn07992_c0), EC 1.1.1.100
   H+ + NADPH + 3-Oxooctadecanoyl-[acyl-carrier protein] ⇌ NADP + R-3-Hydroxyoctadecanoyl-acyl-carrierprotein-  (cytosol)
   Genes: 2776381760

54. 3-oxoacyl-[acyl-carrier-protein] synthase (n-C18:1) (rxn08002_c0), EC 2.3.1.179, 2.3.1.41
   H+ + Malonyl-acyl-carrierprotein- + Hexadecenoyl-ACP → CO2 + ACP + 3-oxo-cis-vacc-11-enoyl-[acyl-carrier protein]  (cytosol)
   Genes: 2776381757

55. 3-oxoacyl-[acyl-carrier-protein] reductase (n-C18:1) (rxn07993_c0), EC 1.1.1.100
   H+ + NADPH + 3-oxo-cis-vacc-11-enoyl-[acyl-carrier protein] ⇌ NADP + (R)-3-hydroxy-cis-vacc-11-enoyl-[acyl-carrier protein]  (cytosol)
   Genes: 2776381760

56. acyl-CoA oxidase (octadecanoyl-CoA), peroxisomal (rxn09475_c0), EC 1.3.3.6
   H+ + O2 + strcoa → H2O2 + (2E)-Octadecenoyl-CoA  (cytosol)
   Genes: 2776382577

57. acyl-CoA oxidase (hexadecanoyl-CoA), peroxisomal (rxn09476_c0), EC 1.3.3.6
   O2 + Palmitoyl-CoA → H2O2 + (2E)-Hexadecenoyl-CoA  (cytosol)
   Genes: 2776382577

58. acyl-CoA oxidase (rxn09477_c0), EC 1.3.3.6
   O2 + Myristoyl-CoA → H2O2 + (2E)-Tetradecenoyl-CoA  (cytosol)
   Genes: 2776382577

59. acyl-CoA oxidase (dodecanoyl-CoA), peroxisomal (rxn09478_c0), EC 1.3.3.6
   O2 + Lauroyl-CoA → H2O2 + (2E)-Dodecenoyl-CoA  (cytosol)
   Genes: 2776382577

60. acyl-CoA oxidase (decanoyl-CoA), peroxisomal (rxn09479_c0), EC 1.3.3.6
   O2 + Decanoyl-CoA → H2O2 + (2E)-Decenoyl-CoA  (cytosol)
   Genes: 2776382577

61. b-ketoacyl synthetase (Iso-C14:0) (rxn13667_c0), EC 2.3.1.179, 2.3.1.41
   12 H+ + 8 NADPH + 4 Malonyl-acyl-carrierprotein- + Iso-C6:0 ACP → 4 H2O + 4 CO2 + 8 NADP + 4 ACP + Iso-C14:0 ACP  (cytosol)
   Genes: 2776381757

62. b-ketoacyl synthetase (Iso-C15:0) (rxn13668_c0), EC 2.3.1.179, 2.3.1.41
   12 H+ + 8 NADPH + 4 Malonyl-acyl-carrierprotein- + Iso-C7:0 ACP → 4 H2O + 4 CO2 + 8 NADP + 4 ACP + iso-C15:0 ACP  (cytosol)
   Genes: 2776381757

63. b-ketoacyl synthetase (C15:0) (rxn13669_c0), EC 2.3.1.179, 2.3.1.41
   15 H+ + 10 NADPH + 5 Malonyl-acyl-carrierprotein- + Fatty Acid (n-C5:0 ACP) → 5 H2O + 5 CO2 + 10 NADP + 5 ACP + pentadecanoyl-ACP (n-C15:0ACP)  (cytosol)
   Genes: 2776381757

64. b-ketoacyl synthetase (Iso-C16:0) (rxn13671_c0), EC 2.3.1.179, 2.3.1.41
   15 H+ + 10 NADPH + 5 Malonyl-acyl-carrierprotein- + Iso-C6:0 ACP → 5 H2O + 5 CO2 + 10 NADP + 5 ACP + Iso-C16:0 ACP  (cytosol)
   Genes: 2776381757

65. b-ketoacyl synthetase (C17:0) (rxn13673_c0), EC 2.3.1.179, 2.3.1.41
   18 H+ + 12 NADPH + 6 Malonyl-acyl-carrierprotein- + Fatty Acid (n-C5:0 ACP) → 6 H2O + 6 CO2 + 12 NADP + 6 ACP + heptadecanoyl-ACP (n-C17:0ACP)  (cytosol)
   Genes: 2776381757